One subsystem of GCF_009876345.1 (pascalaldo/bigg_models_data), a genome-scale metabolic model of an organism or community that the file does not name: 9 reactions and 9 genes.
The model file names no subsystems; reactions are grouped by the subsystem or pathway that their identifiers have in BiGG, VMH, KEGG or MetaCyc, so a group may be only a fragment of its pathway.

reaction | equation | compartment | EC | gene rule | PMID
6-phospho-beta-galactosidase | H2O + Lactose-6-phosphate <=> D-Galactose 6-phosphate + Beta-D-Glucose | cytosol | - | CLOINNGCF_009876345_14930 | -
Arbutin 6-phosphate glucohydrolase | Arbutin 6-phosphate + H2O => Beta D glucose 6 phosphate + Hydroquinone | cytosol | - | CLOINNGCF_009876345_10385 | -
Arabino-3-hexulose-6-P Isomerase | D-Fructose 6-phosphate => Arabino-3-hexulose-6-P | cytosol | - | CLOINNGCF_009876345_12880 | -
Ribulose-5-P Synthetase | Arabino-3-hexulose-6-P => Formaldehyde + D-Ribulose 5-phosphate | cytosol | - | CLOINNGCF_009876345_18260 | -
N-acetyl-D-mannosamine kinase | N-Acetyl-D-mannosamine + ATP => N-Acetyl-D-mannosamine 6-phosphate + ADP + H+ | cytosol | - | CLOINNGCF_009876345_21530 | -
Gluconokinase | ATP + D-Gluconate => 6-Phospho-D-gluconate + ADP + H+ | cytosol | - | - | -
Aldose 1-epimerase | Alpha D-glucose <=> D-Glucose | cytosol | 5.1.3.3 | CLOINNGCF_009876345_11485 | -
Phosphoglycolate phosphatase | 2-Phosphoglycolate + H2O => Glycolate + Phosphate | cytosol | - | CLOINNGCF_009876345_04465 or CLOINNGCF_009876345_21320 | -
Ribokinase reversible | ATP + D-Ribose => ADP + Alpha-D-Ribose 5-phosphate + H+ | cytosol | - | CLOINNGCF_009876345_01340 | -

Genes: CLOINNGCF_009876345_14930, CLOINNGCF_009876345_10385, CLOINNGCF_009876345_12880, CLOINNGCF_009876345_21530, CLOINNGCF_009876345_11485, CLOINNGCF_009876345_04465, CLOINNGCF_009876345_21320, CLOINNGCF_009876345_01340, CLOINNGCF_009876345_18260

Subsystem: Carbohydrate Metabolism